33036.3 (emmamglass/ProbioticsAndWomensHealth): Terpenoid backbone biosynthesis
Organism: Anaerococcus tetradius
11 reactions and 11 genes.
The model file names no subsystems; reactions are grouped by the subsystem or pathway that their identifiers have in BiGG, VMH, KEGG or MetaCyc, so a group may be only a fragment of its pathway.
Gene identifiers with a prefix, such as apr:Apre_0176, appear to be sequence matches in KEGG and can belong to other species.

- CMP + 2-C-methyl-D-erythritol2-4-cyclodiphosphate => 2-phospho-4--cytidine5-diphospho-2-C-methyl-D-erythritol in the cytosol. 2-C-methyl-D-erythritol 2,4-cyclodiphosphate synthase (EC 4.6.1.12), encoded by apr:Apre_0176.
- 4--cytidine5-diphospho-2-C-methyl-D-erythritol + ATP <=> ADP + H+ + 2-phospho-4--cytidine5-diphospho-2-C-methyl-D-erythritol in the cytosol. Cdp-Me Kinase (EC 2.7.1.148), encoded by apr:Apre_0491.
- 2 H+ + 2-C-methyl-D-erythritol2-4-cyclodiphosphate + 2 Reducedferredoxin <=> H2O + 1-Hydroxy-2-methyl-2-butenyl 4-diphosphate + 2 Oxidizedferredoxin in the cytosol. (E)-4-hydroxy-3-methylbut-2-en-1-yl-diphosphate:oxidized ferredoxin (EC 1.17.7.1), encoded by apr:Apre_0597.
- 1-Hydroxy-2-methyl-2-butenyl 4-diphosphate + NADH + H+ => H2O + NAD + DMAPP in the cytosol. (E)-4-hydroxy-3-methylbut-2-en-1-yl diphosphate reductase (EC 1.17.1.2), encoded by piv:NCTC13079_00754.
- DMAPP + Isopentenyldiphosphate => PPi + H+ + Geranyldiphosphate in the cytosol. (2E,6E)-farnesyl diphosphate synthetase (EC 2.5.1.1), encoded by apr:Apre_1029.
- Isopentenyldiphosphate + Geranyldiphosphate => Farnesyldiphosphate + PPi + H+ in the cytosol. (2E,6E)-farnesyl diphosphate synthase (EC 2.5.1.10), encoded by apr:Apre_1029.
- Isopentenyldiphosphate + Farnesyldiphosphate => Geranylgeranyl diphosphate + PPi + H+ in the cytosol. Trans,Trans-Farnesyl-Diphosphate:Isopentenyl-Diphosphate Farnesyltranstransferase (EC 2.5.1.29), encoded by apr:Apre_1029.
- 4 Isopentenyldiphosphate + Farnesyldiphosphate => all-trans-Heptaprenyl diphosphate + 4 PPi + 4 H+ in the cytosol. Heppp Synthase (EC 2.5.1.30), encoded by fgo:C4N16_03515 or apr:Apre_1320 or sth:STH903.
- Isopentenyldiphosphate <=> DMAPP in the cytosol. Isopentenylpyrophosphate Isomerase (EC 5.3.3.2), encoded by mtab:MTABA_v1c05180 or apr:Apre_0190.
- NADPH + H+ + 1-Hydroxy-2-methyl-2-butenyl 4-diphosphate => H2O + NADP + Isopentenyldiphosphate in the cytosol. (E)-4-hydroxy-3-methylbut-2-en-1-yl diphosphate reductase (EC 1.17.1.2), encoded by piv:NCTC13079_00754.
- trans,trans,cis-Geranylgeranyl diphosphate + 7 Isopentenyldiphosphate => 7 PPi + 7 H+ + Bactoprenyl diphosphate in the cytosol. Di-Trans,Poly-Cis-Decaprenyl-Diphosphate:Isopentenyl-Diphosphate (EC 2.5.1.31), encoded by apr:Apre_0594.

Genes: apr:Apre_1029, apr:Apre_0176, fgo:C4N16_03515, apr:Apre_1320, sth:STH903, piv:NCTC13079_00754, apr:Apre_0491, mtab:MTABA_v1c05180, apr:Apre_0190, apr:Apre_0594, apr:Apre_0597